One subsystem of AGORA2 Staphylococcus aureus M0364, a genome-scale metabolic model of Staphylococcus aureus M0364, version 2.01: 124 reactions and 11 genes.

- 2-methylpropionyl-ACP,isobutyryl-ACP + H+ + Malonyl-[acyl-carrier protein] -> 4-methyl-3-oxo-pentanoyl-ACP + acyl carrier protein + CO2 in the cytosol. 2-methylpropionyl-ACPmalonyl-[acyl-carrier-protein] C-acyltransferase (decarboxylating) (EC 2.3.1.41), encoded by SYU_RS08495 and SYU_RS08490.
- 4-methyl-3-oxo-pentanoyl-ACP + H+ + NADPH <-> 4-methyl-3-hydroxy-pentanoyl-ACP + NADP+ in the cytosol. 4-methyl-3-oxo-pentanoyl-ACPNADP+ oxidoreductase (EC 1.1.1.100), encoded by SYU_RS09715.
- 3-methylbutanoyl-ACP,isovaleryl-ACP + H+ + Malonyl-[acyl-carrier protein] -> 5-methyl-3-oxo-hexanoyl-ACP + acyl carrier protein + CO2 in the cytosol. 3-methylbutanoyl-ACPmalonyl-[acyl-carrier-protein] C-acyltransferase (decarboxylating) (EC 2.3.1.41), encoded by SYU_RS08495 and SYU_RS08490.
- 5-methyl-3-oxo-hexanoyl-ACP + H+ + NADPH <-> 5-methyl-3-hydroxy-hexanoyl-ACP + NADP+ in the cytosol. 5-methyl-3-oxo-hexanoyl-ACPNADP+ oxidoreductase (EC 1.1.1.100), encoded by SYU_RS09715.
- 5-methyl-3-hydroxy-hexanoyl-ACP -> 5-methyl-trans-hex-2-enoyl-ACP + H2O in the cytosol. 5-methyl-3-hydroxy-hexanoyl-ACP hydro-lyase (EC 4.2.1.59), no gene assigned.
- 5-methyl-trans-hex-2-enoyl-ACP + H+ + NADH -> 5-methyl-hexanoyl-ACP + NAD+ in the cytosol. 5-methyl-trans-hex-2-enoyl-ACPNAD+ oxidoreductase (A-specific) (EC 1.3.1.9), encoded by SYU_RS08625.
- 5-methyl-hexanoyl-ACP + H+ + Malonyl-[acyl-carrier protein] -> 7-methyl-3-oxo-octanoyl-ACP + acyl carrier protein + CO2 in the cytosol. 5-methyl-hexanoyl-ACPmalonyl-[acyl-carrier-protein] C-acyltransferase (decarboxylating) (EC 2.3.1.41), encoded by SYU_RS08495 and SYU_RS08490.
- 7-methyl-3-oxo-octanoyl-ACP + H+ + NADPH <-> 7-methyl-3-hydroxy-octanoyl-ACP + NADP+ in the cytosol. 7-methyl-3-oxo-octanoyl-ACPNADP+ oxidoreductase (EC 1.1.1.100), encoded by SYU_RS09715.
- 7-methyl-3-hydroxy-octanoyl-ACP -> 7-methyl-trans-oct-2-enoyl-ACP + H2O in the cytosol. 7-methyl-3-hydroxy-octanoyl-ACP hydro-lyase (EC 4.2.1.59), no gene assigned.
- 7-methyl-trans-oct-2-enoyl-ACP + H+ + NADH -> 7-methyl-octanoyl-ACP + NAD+ in the cytosol. 7-methyl-trans-oct-2-enoyl-ACPNAD+ oxidoreductase (A-specific) (EC 1.3.1.9), encoded by SYU_RS08625.
- 7-methyl-octanoyl-ACP + H+ + Malonyl-[acyl-carrier protein] -> 9-methyl-3-oxo-decanoyl-ACP + acyl carrier protein + CO2 in the cytosol. 7-methyl-octanoyl-ACPmalonyl-[acyl-carrier-protein] C-acyltransferase (decarboxylating) (EC 2.3.1.41), encoded by SYU_RS08490 and SYU_RS08495.
- 9-methyl-3-oxo-decanoyl-ACP + H+ + NADPH <-> 9-methyl-3-hydroxy-decanoyl-ACP + NADP+ in the cytosol. 9-methyl-3-oxo-decanoyl-ACPNADP+ oxidoreductase (EC 1.1.1.100), encoded by SYU_RS09715.
- 9-methyl-3-hydroxy-decanoyl-ACP -> 9-methyl-trans-dec-2-enoyl-ACP + H2O in the cytosol. 9-methyl-3-hydroxy-decanoyl-ACP hydro-lyase (EC 4.2.1.59), no gene assigned.
- 9-methyl-trans-dec-2-enoyl-ACP + H+ + NADH -> 9-methyl-decanoyl-ACP + NAD+ in the cytosol. 9-methyl-trans-dec-2-enoyl-ACPNAD+ oxidoreductase (A-specific) (EC 1.3.1.9), encoded by SYU_RS08625.
- 9-methyl-decanoyl-ACP + H+ + Malonyl-[acyl-carrier protein] -> 11-methyl-3-oxo-dodecanoyl-ACP + acyl carrier protein + CO2 in the cytosol. 9-methyl-decanoyl-ACPmalonyl-[acyl-carrier-protein] C-acyltransferase (decarboxylating) (EC 2.3.1.41), encoded by SYU_RS08495 and SYU_RS08490.
- 11-methyl-3-oxo-dodecanoyl-ACP + H+ + NADPH <-> 11-methyl-3-hydroxy-dodecanoyl-ACP + NADP+ in the cytosol. 11-methyl-3-oxo-dodecanoyl-ACPNADP+ oxidoreductase (EC 1.1.1.100), encoded by SYU_RS09715.
- 11-methyl-3-hydroxy-dodecanoyl-ACP -> 11-methyl-trans-dodec-2-enoyl-ACP + H2O in the cytosol. 11-methyl-3-hydroxy-dodecanoyl-ACP hydro-lyase (EC 4.2.1.59), no gene assigned.
- 11-methyl-trans-dodec-2-enoyl-ACP + H+ + NADH -> 11-methyl-dodecanoyl-ACP + NAD+ in the cytosol. 11-methyl-trans-dodec-2-enoyl-ACPNAD+ oxidoreductase (A-specific) (EC 1.3.1.9), encoded by SYU_RS08625.
- 11-methyl-dodecanoyl-ACP + H+ + Malonyl-[acyl-carrier protein] -> 13-methyl-3-oxo-tetra-decanoyl-ACP + acyl carrier protein + CO2 in the cytosol. 11-methyl-dodecanoyl-ACPmalonyl-[acyl-carrier-protein] C-acyltransferase (decarboxylating) (EC 2.3.1.41), encoded by SYU_RS08495 and SYU_RS08490.
- 13-methyl-3-oxo-tetra-decanoyl-ACP + H+ + NADPH <-> 13-methyl-3-hydroxy-tetra-decanoyl-ACP + NADP+ in the cytosol. 13-methyl-3-oxo-tetra-decanoyl-ACPNADP+ oxidoreductase (EC 1.1.1.100), encoded by SYU_RS09715.
- 13-methyl-3-hydroxy-tetra-decanoyl-ACP -> 13-methyl-trans-tetra-dec-2-enoyl-ACP + H2O in the cytosol. 13-methyl-3-hydroxy-tetra-decanoyl-ACP hydro-lyase (EC 4.2.1.59), no gene assigned.
- 13-methyl-trans-tetra-dec-2-enoyl-ACP + H+ + NADH -> 13-methyl-tetra-decanoyl-ACP + NAD+ in the cytosol. 13-methyl-trans-tetra-dec-2-enoyl-ACPNAD+ oxidoreductase (A-specific) (EC 1.3.1.9), encoded by SYU_RS08625.
- 13-methyl-tetra-decanoyl-ACP + H+ + Malonyl-[acyl-carrier protein] -> 15-methyl-3-oxo-hexa-decanoyl-ACP + acyl carrier protein + CO2 in the cytosol. 13-methyl-tetra-decanoyl-ACPmalonyl-[acyl-carrier-protein] C-acyltransferase (decarboxylating) (EC 2.3.1.41), encoded by SYU_RS08495 and SYU_RS08490.
- 15-methyl-3-oxo-hexa-decanoyl-ACP + H+ + NADPH <-> 15-methyl-3-hydroxy-hexa-decanoyl-ACP + NADP+ in the cytosol. 15-methyl-3-oxo-hexa-decanoyl-ACPNADP+ oxidoreductase (EC 1.1.1.100), encoded by SYU_RS09715.
- 15-methyl-3-hydroxy-hexa-decanoyl-ACP -> 15-methyl-trans-hexa-dec-2-enoyl-ACP + H2O in the cytosol. 15-methyl-3-hydroxy-hexa-decanoyl-ACP hydro-lyase (EC 4.2.1.59), no gene assigned.
- 15-methyl-trans-hexa-dec-2-enoyl-ACP + H+ + NADH -> 15-methyl-hexa-decanoyl-ACP + NAD+ in the cytosol. 15-methyl-trans-hexa-dec-2-enoyl-ACPNAD+ oxidoreductase (A-specific) (EC 1.3.1.9), encoded by SYU_RS08625.
- 2-methylbutanoyl-ACP,2-methylbutyryl-ACP + H+ + Malonyl-[acyl-carrier protein] -> 4-methyl-3-oxo-hexanoyl-ACP + acyl carrier protein + CO2 in the cytosol. 4-methyl-3-oxo-hexanoyl-ACPmalonyl-[acyl-carrier-protein] C-acyltransferase (decarboxylating) (EC 2.3.1.41), encoded by SYU_RS08490 and SYU_RS08495.
- 4-methyl-3-oxo-hexanoyl-ACP + H+ + NADPH <-> 4-methyl-3-hydroxy-hexanoyl-ACP + NADP+ in the cytosol. 4-methyl-3-oxo-hexanoyl-ACPNADP+ oxidoreductase (EC 1.1.1.100), encoded by SYU_RS09715.
- 4-methyl-3-hydroxy-hexanoyl-ACP -> 4-methyl-trans-hex-2-enoyl-ACP + H2O in the cytosol. 4-methyl-3-hydroxy-hexanoyl-ACP hydro-lyase (EC 4.2.1.59), no gene assigned.
- 4-methyl-trans-hex-2-enoyl-ACP + H+ + NADH -> 4-methyl-hexanoyl-ACP + NAD+ in the cytosol. 4-methyl-trans-hex-2-enoyl-ACPNAD+ oxidoreductase (A-specific) (EC 1.3.1.9), encoded by SYU_RS08625.
- 4-methyl-hexanoyl-ACP + H+ + Malonyl-[acyl-carrier protein] -> 6-methyl-3-oxo-octanoyl-ACP + acyl carrier protein + CO2 in the cytosol. 4-methyl-hexanoyl-ACPmalonyl-[acyl-carrier-protein] C-acyltransferase (decarboxylating) (EC 2.3.1.41), encoded by SYU_RS08495 and SYU_RS08490.
- 6-methyl-3-oxo-octanoyl-ACP + H+ + NADPH <-> 6-methyl-3-hydroxy-octanoyl-ACP + NADP+ in the cytosol. 6-methyl-3-oxo-octanoyl-ACPNADP+ oxidoreductase (EC 1.1.1.100), encoded by SYU_RS09715.
- 6-methyl-3-hydroxy-octanoyl-ACP -> 6-methyl-trans-oct-2-enoyl-ACP + H2O in the cytosol. 6-methyl-3-hydroxy-octanoyl-ACP hydro-lyase (EC 4.2.1.59), no gene assigned.
- 6-methyl-trans-oct-2-enoyl-ACP + H+ + NADH -> 6-methyl-octanoyl-ACP + NAD+ in the cytosol. 6-methyl-trans-oct-2-enoyl-ACPNAD+ oxidoreductase (A-specific) (EC 1.3.1.9), encoded by SYU_RS08625.
- 6-methyl-octanoyl-ACP + H+ + Malonyl-[acyl-carrier protein] -> 8-methyl-3-oxo-decanoyl-ACP + acyl carrier protein + CO2 in the cytosol. 6-methyl-octanoyl-ACPmalonyl-[acyl-carrier-protein] C-acyltransferase (decarboxylating) (EC 2.3.1.41), encoded by SYU_RS08495 and SYU_RS08490.
- 8-methyl-3-oxo-decanoyl-ACP + H+ + NADPH <-> 8-methyl-3-hydroxy-decanoyl-ACP + NADP+ in the cytosol. 8-methyl-3-oxo-decanoyl-ACPNADP+ oxidoreductase (EC 1.1.1.100), encoded by SYU_RS09715.
- 8-methyl-3-hydroxy-decanoyl-ACP -> 8-methyl-trans-dec-2-enoyl-ACP + H2O in the cytosol. 8-methyl-3-hydroxy-decanoyl-ACP hydro-lyase (EC 4.2.1.59), no gene assigned.
- 8-methyl-trans-dec-2-enoyl-ACP + H+ + NADH -> 8-methyl-decanoyl-ACP + NAD+ in the cytosol. 8-methyl-trans-dec-2-enoyl-ACPNAD+ oxidoreductase (A-specific) (EC 1.3.1.9), encoded by SYU_RS08625.
- 8-methyl-decanoyl-ACP + H+ + Malonyl-[acyl-carrier protein] -> 10-methyl-3-oxo-dodecanoyl-ACP + acyl carrier protein + CO2 in the cytosol. 8-methyl-decanoyl-ACPmalonyl-[acyl-carrier-protein] C-acyltransferase (decarboxylating) (EC 2.3.1.41), encoded by SYU_RS08490 and SYU_RS08495.
- 10-methyl-3-oxo-dodecanoyl-ACP + H+ + NADPH <-> 10-methyl-3-hydroxy-dodecanoyl-ACP + NADP+ in the cytosol. 10-methyl-3-oxo-dodecanoyl-ACPNADP+ oxidoreductase (EC 1.1.1.100), encoded by SYU_RS09715.
- 10-methyl-3-hydroxy-dodecanoyl-ACP -> 10-methyl-trans-dodec-2-enoyl-ACP + H2O in the cytosol. 10-methyl-3-hydroxy-dodecanoyl-ACP hydro-lyase (EC 4.2.1.59), no gene assigned.
- 10-methyl-trans-dodec-2-enoyl-ACP + H+ + NADH -> 10-methyl-dodecanoyl-ACP + NAD+ in the cytosol. 10-methyl-trans-dodec-2-enoyl-ACPNAD+ oxidoreductase (A-specific) (EC 1.3.1.9), encoded by SYU_RS08625.
- 10-methyl-dodecanoyl-ACP + H+ + Malonyl-[acyl-carrier protein] -> 12-methyl-3-oxo-tetra-decanoyl-ACP + acyl carrier protein + CO2 in the cytosol. 10-methyl-dodecanoyl-ACPmalonyl-[acyl-carrier-protein] C-acyltransferase (decarboxylating) (EC 2.3.1.41), encoded by SYU_RS08495 and SYU_RS08490.
- 12-methyl-3-oxo-tetra-decanoyl-ACP + H+ + NADPH <-> 12-methyl-3-hydroxy-tetra-decanoyl-ACP + NADP+ in the cytosol. 12-methyl-3-oxo-tetra-decanoyl-ACPNADP+ oxidoreductase (EC 1.1.1.100), encoded by SYU_RS09715.
- 12-methyl-3-hydroxy-tetra-decanoyl-ACP -> 12-methyl-trans-tetra-dec-2-enoyl-ACP + H2O in the cytosol. 12-methyl-3-hydroxy-tetra-decanoyl-ACP hydro-lyase (EC 4.2.1.59), no gene assigned.
- 12-methyl-trans-tetra-dec-2-enoyl-ACP + H+ + NADH -> 12-methyl-tetra-decanoyl-ACP + NAD+ in the cytosol. 12-methyl-trans-tetra-dec-2-enoyl-ACPNAD+ oxidoreductase (A-specific) (EC 1.3.1.9), encoded by SYU_RS08625.
- 12-methyl-tetra-decanoyl-ACP + H+ + Malonyl-[acyl-carrier protein] -> 14-methyl-3-oxo-hexa-decanoyl-ACP + acyl carrier protein + CO2 in the cytosol. 12-methyl-tetra-decanoyl-ACPmalonyl-[acyl-carrier-protein] C-acyltransferase (decarboxylating) (EC 2.3.1.41), encoded by SYU_RS08490 and SYU_RS08495.
- 14-methyl-3-oxo-hexa-decanoyl-ACP + H+ + NADPH <-> 14-methyl-3-hydroxy-hexa-decanoyl-ACP + NADP+ in the cytosol. 14-methyl-3-oxo-hexa-decanoyl-ACPNADP+ oxidoreductase (EC 1.1.1.100), encoded by SYU_RS09715.
- 14-methyl-3-hydroxy-hexa-decanoyl-ACP -> 14-methyl-trans-hexa-dec-2-enoyl-ACP + H2O in the cytosol. 14-methyl-3-hydroxy-hexa-decanoyl-ACP hydro-lyase (EC 4.2.1.59), no gene assigned.
- 14-methyl-trans-hexa-dec-2-enoyl-ACP + H+ + NADH -> 14-methyl-hexa-decanoyl-ACP + NAD+ in the cytosol. 14-methyl-trans-hexa-dec-2-enoyl-ACPNAD+ oxidoreductase (A-specific) (EC 1.3.1.9), encoded by SYU_RS08625.
- H+ + NADH + trans-Oct-2-enoyl-CoA -> NAD+ + Octanoyl-CoA (n-C8:0CoA) in the cytosol. acyl-CoA dehydrogenase (octanoyl-CoA), reversed (EC 1.3.8.7, 1.3.8.8), encoded by SYU_RS04670 or SYU_RS15150.
- trans-Dec-2-enoyl-CoA + H+ + NADH -> Decanoyl-CoA (n-C10:0CoA) + NAD+ in the cytosol. acyl-CoA dehydrogenase (decanoyl-CoA), reversed (EC 1.3.8.7, 1.3.8.8), encoded by SYU_RS15150 or SYU_RS04670.
- trans-Dodec-2-enoyl-CoA + H+ + NADH -> Dodecanoyl-CoA (n-C12:0CoA) + NAD+ in the cytosol. acyl-CoA dehydrogenase (dodecanoyl-CoA), reversed (EC 1.3.8.7, 1.3.8.8), encoded by SYU_RS04670 or SYU_RS15150.
- H+ + NADH + trans-Tetradec-2-enoyl-CoA -> NAD+ + Tetradecanoyl-CoA (n-C14:0CoA) in the cytosol. acyl-CoA dehydrogenase (tetradecanoyl-CoA), reversed (EC 1.3.8.7, 1.3.8.8), encoded by SYU_RS15150 or SYU_RS04670.
- H+ + trans-Hexadec-2-enoyl-CoA + NADH -> NAD+ + Palmitoyl-CoA (n-C16:0CoA) in the cytosol. acyl-CoA dehydrogenase (hexadecanoyl-CoA), irreversible (EC 1.3.8.7, 1.3.8.8), encoded by SYU_RS04670 or SYU_RS15150.
- 10-methyl-trans-undec-2-enoyl-ACP + H+ + NADH -> 10-methyl-undecanoyl-ACP + NAD+ in the cytosol. 10-methyl-trans-undec-2-enoyl-ACPNAD+ oxidoreductase (A-specific) (EC 1.3.1.9), encoded by SYU_RS08625.
- 10-methyl-undecanoyl-ACP + H+ + Malonyl-[acyl-carrier protein] -> 12-methyl-3-oxo-tridecanoyl-ACP + acyl carrier protein + CO2 in the cytosol. 10-methyl-undecanoyl-ACPmalonyl-[acyl-carrier-protein] C-acyltransferase (decarboxylating) (EC 2.3.1.41), encoded by SYU_RS08495 and SYU_RS08490.
- 12-methyl-3-oxo-tridecanoyl-ACP + H+ + NADPH <-> 12-methyl-3-hydroxy-tridecanoyl-ACP + NADP+ in the cytosol. 12-methyl-3-oxo-tridecanoyl-ACPNADP+ oxidoreductase (EC 1.1.1.100), encoded by SYU_RS09715.
- 12-methyl-trans-tridec-2-enoyl-ACP + H+ + NADH -> 12-methyl-tridecanoyl-ACP + NAD+ in the cytosol. 12-methyl-trans-tridec-2-enoyl-ACPNAD+ oxidoreductase (A-specific) (EC 1.3.1.9), encoded by SYU_RS08625.
- 12-methyl-tridecanoyl-ACP + H+ + Malonyl-[acyl-carrier protein] -> 14-methyl-3-oxo-pentadecanoyl-ACP + acyl carrier protein + CO2 in the cytosol. 12-methyl-tridecanoyl-ACPmalonyl-[acyl-carrier-protein] C-acyltransferase (decarboxylating) (EC 2.3.1.41), encoded by SYU_RS08495 and SYU_RS08490.
- 14-methyl-3-oxo-pentadecanoyl-ACP + H+ + NADPH <-> 14-methyl-3-hydroxy-pentadecanoyl-ACP + NADP+ in the cytosol. 14-methyl-3-oxo-pentadecanoyl-ACPNADP+ oxidoreductase (EC 1.1.1.100), encoded by SYU_RS09715.
- 14-methyl-trans-pentadec-2-enoyl-ACP + H+ + NADH -> 14-methyl-pentadecanoyl-ACP + NAD+ in the cytosol. 14-methyl-trans-pentadec-2-enoyl-ACPNAD+ oxidoreductase (A-specific) (EC 1.3.1.9), encoded by SYU_RS08625.
- 4-methyl-trans-pent-2-enoyl-ACP + H+ + NADH -> 4-methyl-pentanoyl-ACP + NAD+ in the cytosol. 4-methyl-trans-pent-2-enoyl-ACPNAD+ oxidoreductase (A-specific) (EC 1.3.1.9), encoded by SYU_RS08625.
- 4-methyl-pentanoyl-ACP + H+ + Malonyl-[acyl-carrier protein] -> 6-methyl-3-oxo-heptanoyl-ACP + acyl carrier protein + CO2 in the cytosol. 4-methyl-pentanoyl-ACPmalonyl-[acyl-carrier-protein] C-acyltransferase (decarboxylating) (EC 2.3.1.41), encoded by SYU_RS08490 and SYU_RS08495.
- 6-methyl-3-oxo-heptanoyl-ACP + H+ + NADPH <-> 6-methyl-3-hydroxy-heptanoyl-ACP + NADP+ in the cytosol. 6-methyl-3-oxo-heptanoyl-ACPNADP+ oxidoreductase (EC 1.1.1.100), encoded by SYU_RS09715.
- 6-methyl-trans-hept-2-enoyl-ACP + H+ + NADH -> 6-methyl-heptanoyl-ACP + NAD+ in the cytosol. 6-methyl-trans-hept-2-enoyl-ACPNAD+ oxidoreductase (A-specific) (EC 1.3.1.9), encoded by SYU_RS08625.
- 6-methyl-heptanoyl-ACP + H+ + Malonyl-[acyl-carrier protein] -> 8-methyl-3-oxo-nonanoyl-ACP + acyl carrier protein + CO2 in the cytosol. 6-methyl-heptanoyl-ACPmalonyl-[acyl-carrier-protein] C-acyltransferase (decarboxylating) (EC 2.3.1.41), encoded by SYU_RS08495 and SYU_RS08490.
- 8-methyl-3-oxo-nonanoyl-ACP + H+ + NADPH <-> 8-methyl-3-hydroxy-nonanoyl-ACP + NADP+ in the cytosol. 8-methyl-3-oxo-nonanoyl-ACPNADP+ oxidoreductase (EC 1.1.1.100), encoded by SYU_RS09715.
- 8-methyl-trans-non-2-enoyl-ACP + H+ + NADH -> 8-methyl-nonanoyl-ACP + NAD+ in the cytosol. 8-methyl-trans-non-2-enoyl-ACPNAD+ oxidoreductase (A-specific) (EC 1.3.1.9), encoded by SYU_RS08625.
- 8-methyl-nonanoyl-ACP + H+ + Malonyl-[acyl-carrier protein] -> 10-methyl-3-oxo-undecanoyl-ACP + acyl carrier protein + CO2 in the cytosol. 8-methyl-nonanoyl-ACPmalonyl-[acyl-carrier-protein] C-acyltransferase (decarboxylating) (EC 2.3.1.41), encoded by SYU_RS08495 and SYU_RS08490.
- 10-methyl-3-oxo-undecanoyl-ACP + H+ + NADPH <-> 10-methyl-3-hydroxy-undecanoyl-ACP + NADP+ in the cytosol. 10-methyl-3-oxo-undecanoyl-ACPNADP+ oxidoreductase (EC 1.1.1.100), encoded by SYU_RS09715.
- 2-methylcrotonoyl-CoA(4-) + H2O <-> (2S,3S)-3-hydroxy-2-methylbutanoyl-CoA(4-) in the cytosol. 2-Methylprop-2-enoyl-CoA (2-Methylbut-2-enoyl-CoA) (EC 4.2.1.17), encoded by SYU_RS04950.
- (2S,3S)-3-hydroxy-2-methylbutanoyl-CoA(4-) + NAD+ <-> 2-methylacetoacetyl-CoA(4-) + H+ + NADH in the cytosol. 3-hydroxyacyl-CoA dehydrogenase (2-Methylacetoacetyl-CoA) (EC 1.1.1.35), encoded by (SYU_RS15455 or SYU_RS04950) and SYU_RS04950.
- ATP + CoA + tetradecanoate (n-C14:0) -> AMP + Diphosphate + Tetradecanoyl-CoA (n-C14:0CoA) in the cytosol. Fatty-Acid- Coenzyme A Ligase (Tetradecanoate) (EC 6.2.1.3), encoded by SYU_RS06590 or SYU_RS04960 or SYU_RS04690.
- ATP + CoA + Hexadecanoate (n-C16:0) -> AMP + Palmitoyl-CoA (n-C16:0CoA) + Diphosphate in the cytosol. C160 Fatty Acid Activation (EC 6.2.1.3), encoded by SYU_RS04690 or SYU_RS04960 or SYU_RS06590.
- ATP + CoA + Hexadecenoate (n-C16:1) <-> AMP + Hexadecenoyl-CoA (n-C16:1CoA) + Diphosphate in the cytosol. Fatty-Acid- Coenzyme A Ligase (Hexadecenoate), encoded by SYU_RS06590 or SYU_RS04690 or SYU_RS04960.
- ATP + CoA + octadecanoate (n-C18:0) -> AMP + Diphosphate + Stearoyl-CoA (n-C18:0CoA) in the cytosol. C180 Fatty Acid Activation (EC 6.2.1.3), encoded by SYU_RS04690 or SYU_RS04960 or SYU_RS06590.
- ATP + CoA + octadecenoate (n-C18:1) -> AMP + Octadecenoyl-CoA (n-C18:1CoA) + Diphosphate in the cytosol. C181 Fatty Acid Activation (EC 6.2.1.3), encoded by SYU_RS04690 or SYU_RS04960 or SYU_RS06590.
- ATP + CoA + Fatty acid (Anteiso-C15:0) <-> fa4coa,Anteiso-C15:0 CoA Anteisopentadecanoyl-CoA + AMP + Diphosphate in the cytosol. fatty-acid--CoA ligase (ANTEISO15) (EC 6.2.1.3), encoded by SYU_RS06590 or SYU_RS04960 or SYU_RS04690.
- ATP + CoA + Fatty acid (Anteiso-C17:0) <-> fa12coa,Anteiso-C17:0 CoA Anteisoheptadecanoyl-CoA + AMP + Diphosphate in the cytosol. fatty-acid--CoA ligase (ANTEISO17) (EC 6.2.1.3), encoded by SYU_RS04960 or SYU_RS04690 or SYU_RS06590.
- ATP + CoA + Fatty acid (Iso-C14:0) <-> AMP + fa1coa,Iso-C14:0 CoA Isotetradecanoyl-CoA + Diphosphate in the cytosol. fatty-acid--CoA ligase (ISO14) (EC 6.2.1.3), encoded by SYU_RS06590 or SYU_RS04960 or SYU_RS04690.
- ATP + CoA + Fatty acid (Iso-C15:0) <-> AMP + fa3coa,Iso-C15:0 CoA Isopentadecanoyl-CoA + Diphosphate in the cytosol. fatty-acid--CoA ligase (ISO15) (EC 6.2.1.3), encoded by SYU_RS06590 or SYU_RS04960 or SYU_RS04690.
- ATP + CoA + Fatty acid (iso-C16:0) <-> AMP + fa6coa,Iso-C16:0 CoA Isohexadecanoyl-CoA + Diphosphate in the cytosol. fatty-acid--CoA ligase (ISO16) (EC 6.2.1.3), encoded by SYU_RS04690 or SYU_RS04960 or SYU_RS06590.
- ATP + CoA + Fatty acid (Iso-C17:0) <-> AMP + fa11coa, Iso-C17:0 CoA Isoheptadecanoyl-CoA + Diphosphate in the cytosol. fatty-acid--CoA ligase (ISO17) (EC 6.2.1.3), encoded by SYU_RS06590 or SYU_RS04960 or SYU_RS04690.
- Acetoacetyl-CoA + H+ + NADH <-> (S)-3-hydroxybutanoyl-CoA(4-) + NAD+ in the cytosol. 3-hydroxyacyl-CoA dehydrogenase (acetoacetyl-CoA) (EC 1.1.1.35), encoded by SYU_RS04950 and (SYU_RS04950 or SYU_RS15455).
- 3-Oxohexanoyl-CoA + H+ + NADH <-> (S)-3-Hydroxyhexanoyl-CoA + NAD+ in the cytosol. 3-hydroxyacyl-CoA dehydrogenase (3-oxohexanoyl-CoA) (EC 1.1.1.35), encoded by SYU_RS04950 and (SYU_RS15455 or SYU_RS04950).
- 3-Oxooctanoyl-CoA + H+ + NADH <-> (S)-3-Hydroxyoctanoyl-CoA + NAD+ in the cytosol. 3-hydroxyacyl-CoA dehydrogenase (3-oxooctanoyl-CoA) (EC 1.1.1.35), encoded by SYU_RS04950 and (SYU_RS04950 or SYU_RS15455).
- 3-Oxodecanoyl-CoA + H+ + NADH <-> (S)-3-Hydroxydecanoyl-CoA + NAD+ in the cytosol. 3-hydroxyacyl-CoA dehydrogenase (3-oxodecanoyl-CoA) (EC 1.1.1.35), encoded by SYU_RS04950 and (SYU_RS15455 or SYU_RS04950).
- 3-Oxododecanoyl-CoA + H+ + NADH <-> (S)-3-Hydroxydodecanoyl-CoA + NAD+ in the cytosol. 3-hydroxyacyl-CoA dehydrogenase (3-oxododecanoyl-CoA) (EC 1.1.1.35), encoded by SYU_RS04950 and (SYU_RS04950 or SYU_RS15455).
- 3-Oxotetradecanoyl-CoA + H+ + NADH <-> (S)-3-Hydroxytetradecanoyl-CoA + NAD+ in the cytosol. 3-hydroxyacyl-CoA dehydrogenase (3-oxotetradecanoyl-CoA) (EC 1.1.1.35), encoded by SYU_RS04950 and (SYU_RS15455 or SYU_RS04950).
- 3-oxopalmitoyl-CoA(4-) + H+ + NADH <-> (S)-3-Hydroxyhexadecanoyl-CoA + NAD+ in the cytosol. 3-hydroxyacyl-CoA dehydrogenase (3-oxohexadecanoyl-CoA) (EC 1.1.1.35), encoded by (SYU_RS15455 or SYU_RS04950) and SYU_RS04950.
- (3S)-3-Hydroxyadipyl-CoA + NAD+ -> H+ + NADH + 3-Oxoadipyl-CoA in the cytosol. 3-hydroxyadipyl-CoA dehydrogenase (NADH) (EC 1.1.1.35), encoded by SYU_RS04950 and (SYU_RS15455 or SYU_RS04950).
- Acetyl-ACP + H+ + Malonyl-[acyl-carrier protein] -> acyl carrier protein + Acetoacetyl-ACP + CO2 in the cytosol. beta-ketoacyl-ACP synthase (EC 2.3.1.41), encoded by SYU_RS08495 and SYU_RS08490.
- Acetoacetyl-ACP + H+ + NADPH <-> (3R)-3-Hydroxyacyl-[acyl-carrier protein] + NADP+ in the cytosol. 3-oxoacyl-[acyl-carrier-protein] reductase (n-C4:0) (EC 1.1.1.100), encoded by SYU_RS09715.
- (3R)-3-Hydroxyacyl-[acyl-carrier protein] -> But-2-enoyl-[acyl-carrier protein] + H2O in the cytosol. 3-hydroxyacyl-[acyl-carrier-protein] dehydratase (n-C4:0) (EC 4.2.1.59), no gene assigned.
- But-2-enoyl-[acyl-carrier protein] + H+ + NADH -> Butyryl-ACP (n-C4:0ACP) + NAD+ in the cytosol. enoyl-[acyl-carrier-protein] reductase (NADH) (n-C4:0) (EC 1.3.1.9), encoded by SYU_RS08625.
- Butyryl-ACP (n-C4:0ACP) + H+ + Malonyl-[acyl-carrier protein] -> 3-Oxohexanoyl-[acyl-carrier protein] + acyl carrier protein + CO2 in the cytosol. 3-oxoacyl-[acyl-carrier-protein] synthase (n-C6:0) (EC 2.3.1.41), encoded by SYU_RS08495 and SYU_RS08490.
- 3-Oxohexanoyl-[acyl-carrier protein] + H+ + NADPH <-> (R)-3-Hydroxyhexanoyl-[acyl-carrier protein] + NADP+ in the cytosol. 3-oxoacyl-[acyl-carrier-protein] reductase (n-C6:0) (EC 1.1.1.100), encoded by SYU_RS09715.
- (R)-3-Hydroxyhexanoyl-[acyl-carrier protein] -> H2O + trans-Hex-2-enoyl-[acyl-carrier protein] in the cytosol. 3-hydroxyacyl-[acyl-carrier-protein] dehydratase (n-C6:0) (EC 4.2.1.59), no gene assigned.
- H+ + NADH + trans-Hex-2-enoyl-[acyl-carrier protein] -> Hexanoyl-ACP (n-C6:0ACP) + NAD+ in the cytosol. enoyl-[acyl-carrier-protein] reductase (NADH) (n-C6:0) (EC 1.3.1.9), encoded by SYU_RS08625.
- H+ + Hexanoyl-ACP (n-C6:0ACP) + Malonyl-[acyl-carrier protein] -> 3-Oxooctanoyl-[acyl-carrier protein] + acyl carrier protein + CO2 in the cytosol. 3-oxoacyl-[acyl-carrier-protein] synthase (n-C8:0) (EC 2.3.1.41), encoded by SYU_RS08490 and SYU_RS08495.
- 3-Oxooctanoyl-[acyl-carrier protein] + H+ + NADPH <-> (R)-3-Hydroxyoctanoyl-[acyl-carrier protein] + NADP+ in the cytosol. 3-oxoacyl-[acyl-carrier-protein] reductase (n-C8:0) (EC 1.1.1.100), encoded by SYU_RS09715.
- (R)-3-Hydroxyoctanoyl-[acyl-carrier protein] -> H2O + trans-Oct-2-enoyl-[acyl-carrier protein] in the cytosol. 3-hydroxyacyl-[acyl-carrier-protein] dehydratase (n-C8:0) (EC 4.2.1.59), no gene assigned.
- H+ + NADH + trans-Oct-2-enoyl-[acyl-carrier protein] -> NAD+ + Octanoyl-ACP (n-C8:0ACP) in the cytosol. enoyl-[acyl-carrier-protein] reductase (NADH) (n-C8:0) (EC 1.3.1.9), encoded by SYU_RS08625.
- H+ + Malonyl-[acyl-carrier protein] + Octanoyl-ACP (n-C8:0ACP) -> 3-Oxodecanoyl-[acyl-carrier protein] + acyl carrier protein + CO2 in the cytosol. 3-oxoacyl-[acyl-carrier-protein] synthase (n-C10:0) (EC 2.3.1.41), encoded by SYU_RS08495 and SYU_RS08490.
- 3-Oxodecanoyl-[acyl-carrier protein] + H+ + NADPH <-> (R)-3-Hydroxydecanoyl-[acyl-carrier protein] + NADP+ in the cytosol. 3-oxoacyl-[acyl-carrier-protein] reductase (n-C10:0) (EC 1.1.1.100), encoded by SYU_RS09715.
- (R)-3-Hydroxydecanoyl-[acyl-carrier protein] -> H2O + trans-Dec-2-enoyl-[acyl-carrier protein] in the cytosol. 3-hydroxyacyl-[acyl-carrier-protein] dehydratase (n-C10:0) (EC 4.2.1.59), no gene assigned.
- H+ + NADH + trans-Dec-2-enoyl-[acyl-carrier protein] -> Decanoyl-ACP (n-C10:0ACP) + NAD+ in the cytosol. enoyl-[acyl-carrier-protein] reductase (NADH) (n-C10:0) (EC 1.3.1.9), encoded by SYU_RS08625.
- Decanoyl-ACP (n-C10:0ACP) + H+ + Malonyl-[acyl-carrier protein] -> 3-Oxododecanoyl-[acyl-carrier protein] + acyl carrier protein + CO2 in the cytosol. 3-oxoacyl-[acyl-carrier-protein] synthase (n-C12:0) (EC 2.3.1.41), encoded by SYU_RS08490 and SYU_RS08495.
- 3-Oxododecanoyl-[acyl-carrier protein] + H+ + NADPH <-> (R)-3-Hydroxydodecanoyl-[acyl-carrier protein] + NADP+ in the cytosol. 3-oxoacyl-[acyl-carrier-protein] reductase (n-C12:0) (EC 1.1.1.100), encoded by SYU_RS09715.
- (R)-3-Hydroxydodecanoyl-[acyl-carrier protein] -> H2O + trans-Dodec-2-enoyl-[acyl-carrier protein] in the cytosol. 3-hydroxyacyl-[acyl-carrier-protein] dehydratase (n-C12:0) (EC 4.2.1.59), no gene assigned.
- H+ + NADH + trans-Dodec-2-enoyl-[acyl-carrier protein] -> Dodecanoyl-ACP (n-C12:0ACP) + NAD+ in the cytosol. enoyl-[acyl-carrier-protein] reductase (NADH) (n-C12:0) (EC 1.3.1.9), encoded by SYU_RS08625.
- Dodecanoyl-ACP (n-C12:0ACP) + H+ + Malonyl-[acyl-carrier protein] -> 3-Oxotetradecanoyl-[acyl-carrier protein] + acyl carrier protein + CO2 in the cytosol. 3-oxoacyl-[acyl-carrier-protein] synthase (n-C14:0) (EC 2.3.1.41), encoded by SYU_RS08490 and SYU_RS08495.
- 3-Oxotetradecanoyl-[acyl-carrier protein] + H+ + NADPH <-> (R)-3-Hydroxytetradecanoyl-[acyl-carrier protein] + NADP+ in the cytosol. 3-oxoacyl-[acyl-carrier-protein] reductase (n-C14:0) (EC 1.1.1.100), encoded by SYU_RS09715.
- (R)-3-Hydroxytetradecanoyl-[acyl-carrier protein] -> H2O + trans-Tetradec-2-enoyl-[acyl-carrier protein] in the cytosol. 3-hydroxyacyl-[acyl-carrier-protein] dehydratase (n-C14:0) (EC 4.2.1.59), no gene assigned.
- H+ + NADH + trans-Tetradec-2-enoyl-[acyl-carrier protein] -> Myristoyl-ACP (n-C14:0ACP) + NAD+ in the cytosol. enoyl-[acyl-carrier-protein] reductase (NADH) (n-C14:0) (EC 1.3.1.9), encoded by SYU_RS08625.
- H+ + Malonyl-[acyl-carrier protein] + Myristoyl-ACP (n-C14:0ACP) -> 3-Oxohexadecanoyl-[acyl-carrier protein] + acyl carrier protein + CO2 in the cytosol. 3-oxoacyl-[acyl-carrier-protein] synthase (n-C16:0) (EC 2.3.1.41), encoded by SYU_RS08490 and SYU_RS08495.
- 3-Oxohexadecanoyl-[acyl-carrier protein] + H+ + NADPH <-> R-3-hydroxypalmitoyl-[acyl-carrier protein] + NADP+ in the cytosol. 3-oxoacyl-[acyl-carrier-protein] reductase (n-C16:0) (EC 1.1.1.100), encoded by SYU_RS09715.
- R-3-hydroxypalmitoyl-[acyl-carrier protein] -> H2O + trans-Hexadec-2-enoyl-[acyl-carrier protein] in the cytosol. 3-hydroxyacyl-[acyl-carrier-protein] dehydratase (n-C16:0) (EC 4.2.1.59), no gene assigned.
- H+ + NADH + trans-Hexadec-2-enoyl-[acyl-carrier protein] -> NAD+ + Palmitoyl-ACP (n-C16:0ACP) in the cytosol. enoyl-[acyl-carrier-protein] reductase (NADH) (n-C16:0) (EC 1.3.1.9), encoded by SYU_RS08625.
- H+ + Malonyl-[acyl-carrier protein] + Palmitoyl-ACP (n-C16:0ACP) -> 3-Oxooctadecanoyl-[acyl-carrier protein] + acyl carrier protein + CO2 in the cytosol. 3-oxoacyl-[acyl-carrier-protein] synthase (n-C18:0) (EC 2.3.1.41), encoded by SYU_RS08490 and SYU_RS08495.
- 3-Oxooctadecanoyl-[acyl-carrier protein] + H+ + NADPH <-> (R)-3-Hydroxyoctadecanoyl-[acyl-carrier protein] + NADP+ in the cytosol. 3-oxoacyl-[acyl-carrier-protein] reductase (n-C18:0) (EC 1.1.1.100), encoded by SYU_RS09715.
- (R)-3-Hydroxyoctadecanoyl-[acyl-carrier protein] -> H2O + trans-octadec-2-enoyl-[acyl-carrier protein] in the cytosol. 3-hydroxyacyl-[acyl-carrier-protein] dehydratase (n-C18:0) (EC 4.2.1.59), no gene assigned.
- H+ + NADH + trans-octadec-2-enoyl-[acyl-carrier protein] -> NAD+ + Octadecanoyl-ACP (n-C18:0ACP) in the cytosol. enoyl-[acyl-carrier-protein] reductase (NADH) (n-C18:0) (EC 1.3.1.9), encoded by SYU_RS08625.

Genes: SYU_RS09715, SYU_RS08495, SYU_RS08490, SYU_RS04670, SYU_RS15150, SYU_RS08625, SYU_RS04950, SYU_RS06590, SYU_RS04960, SYU_RS04690, SYU_RS15455

Subsystem: Fatty acid synthesis